Glyoxylate and dicarboxylate metabolism in Isosphaera pallida ATCC 43644
Subsystem of KBase model GCF_000186345.1, a genome-scale metabolic model of Isosphaera pallida ATCC 43644. It holds 8 reactions and 9 genes.
The model file names no subsystems; reactions are grouped by the subsystem or pathway that their identifiers have in BiGG, VMH, KEGG or MetaCyc, so a group may be only a fragment of its pathway.

- NAD + Glycerate ⇌ NADH + H+ + Tartronate semialdehyde in the cytosol. (R)-Glycerate:NAD+ oxidoreductase (EC 1.1.1.60), encoded by ISOP_RS08160. KEGG R01745.
- Hydroxypyruvate ⇌ Tartronate semialdehyde in the cytosol. hydroxypyruvate aldose-ketose-isomerase (EC 5.3.1.22), encoded by ISOP_RS06615 and ISOP_RS11740. KEGG R01394.
- NADP + Glycerate ⇌ NADPH + H+ + Tartronate semialdehyde in the cytosol. (R)-Glycerate:NADP+ oxidoreductase (EC 1.1.1.60), encoded by ISOP_RS08160. KEGG R01747.
- 4-Hydroxy-2-oxoglutarate ⇌ Pyruvate + Glyoxalate in the cytosol. 4-hydroxy-2-oxoglutarate glyoxylate-lyase (pyruvate-forming) (EC 4.1.3.16, 4.1.3.42), encoded by ISOP_RS18155. KEGG R00470.
- H2O + NAD + Glyoxalate ⇌ NADH + 2 H+ + Oxalate in the cytosol. aldehyde dehydrogenase (glyoxylate, NAD), encoded by ISOP_RS02245 and ISOP_RS06855 and ISOP_RS03600.
- NAD + Formate → NADH + CO2 in the cytosol. Formate:NAD+ oxidoreductase (EC 1.17.1.9, 1.2.1.2), encoded by ISOP_RS01470. KEGG R00519.
- H2O + NAD + Glycolaldehyde → NADH + 2 H+ + Glycolate in the cytosol. glycolaldehyde:NAD+ oxidoreductase (EC 1.2.1.21), no gene assigned. KEGG R01333.
- O2 + Glycolate → H2O2 + Glyoxalate in the cytosol. Glycolate:oxygen 2-oxidoreductase (EC 1.1.3.15), encoded by ISOP_RS10035. KEGG R00475.